Pathway: 2-Oxocarboxylic acid metabolism - Mycoplasmopsis bovigenitalium
KEGG pathway mbov01210
Organism: Mycoplasmopsis bovigenitalium (Prokaryotes > Bacteria > Mycoplasmatota > Mycoplasmopsis)
Genes are placed on KEGG's reference pathway by orthology. The organism may not use every step.
Class: Pathway map

[Reactions]
2-Oxoglutarate => Succinyl-CoA. 2-Oxoglutarate + CoA + NAD+ <=> Succinyl-CoA + CO2 + NADH + H+ (R08549, EC 1.2.1.105). Catalysed by dihydrolipoyl dehydrogenase: MBVG596_0232, MBVG596_0674.
2-Oxoadipate => Glutaryl-CoA. 2-Oxoadipate + CoA + NAD+ <=> Glutaryl-CoA + CO2 + NADH + H+ (R01933, EC 1.2.1.-). Catalysed by dihydrolipoyl dehydrogenase: MBVG596_0232, MBVG596_0674.
Pyruvate => Acetyl-CoA. Pyruvate + CoA + NAD+ <=> Acetyl-CoA + CO2 + NADH + H+ (R00209, EC 1.2.1.104). Catalysed by pyruvate dehydrogenase E1 component subunit alpha: MBVG596_0451; pyruvate dehydrogenase E1 component subunit beta: MBVG596_0453; dihydrolipoyl dehydrogenase: MBVG596_0232, MBVG596_0674; pyruvate dehydrogenase E2 component (dihydrolipoyllysine-residue acetyltransferase): MBVG596_0662.
3-Methyl-2-oxobutanoic acid => 2-Methylpropanoyl-CoA. 3-Methyl-2-oxobutanoic acid + CoA + NAD+ <=> 2-Methylpropanoyl-CoA + CO2 + NADH + H+ (R01210, EC 1.2.1.25). Catalysed by dihydrolipoyl dehydrogenase: MBVG596_0232, MBVG596_0674.
(S)-3-Methyl-2-oxopentanoic acid => (S)-2-Methylbutanoyl-CoA. (S)-3-Methyl-2-oxopentanoic acid + CoA + NAD+ <=> (S)-2-Methylbutanoyl-CoA + CO2 + NADH + H+ (R03171, EC 1.2.1.25). Catalysed by dihydrolipoyl dehydrogenase: MBVG596_0232, MBVG596_0674.
4-Methyl-2-oxopentanoate => 3-Methylbutanoyl-CoA. 4-Methyl-2-oxopentanoate + CoA + NAD+ <=> 3-Methylbutanoyl-CoA + CO2 + NADH + H+ (R01651, EC 1.2.1.25). Catalysed by dihydrolipoyl dehydrogenase: MBVG596_0232, MBVG596_0674.

[Modules complete in this genome]
Pyruvate oxidation, pyruvate => acetyl-CoA (M00307)
